output_orthofinder_from_CFT073 (PaulineGHG/aucomana): NAD salvage pathway V (PNC V cycle)
Organism: an organism or community that the file does not name
4 reactions and 4 genes.

1. Pyrazinamidase/nicotinamidase (NICOTINAMID-RXN)
   H2O + nicotinamide → ammonium + nicotinate  (cytosol)
   Genes: SF1455

2. Nicotinate phosphoribosyltransferase (NICOTINATEPRIBOSYLTRANS-RXN)
   nicotinate + ATP + 5-phospho-α-D-ribose 1-diphosphate + H2O → β-nicotinate D-ribonucleotide + diphosphate + ADP + phosphate  (cytosol)
   Genes: SF0928

3. Nicotinate-nucleotide adenylyltransferase (NICONUCADENYLYLTRAN-RXN)
   β-nicotinate D-ribonucleotide + ATP + H+ → nicotinate adenine dinucleotide + diphosphate  (cytosol)
   Genes: SF0642

4. NH(3)-dependent NAD(+) synthetase (NAD-SYNTH-GLN-RXN)
   ATP + L-glutamine + nicotinate adenine dinucleotide + H2O → H+ + L-glutamate + AMP + diphosphate + NAD+  (cytosol)
   Genes: SF1486